AGORA2 Salmonella enterica enterica sv Typhimurium LT2: Ascorbate and aldarate metabolism
Organism: Salmonella enterica enterica sv Typhimurium LT2
7 reactions and 7 genes.

1. L-ascorbate 6-phosphate lactonase, EC 3.1.1.-
   L-ascorbate-6-phosphate + H2O -> 3-keto-L-gulonate-6-phosphate + H+  (cytosol)
   Genes: 99287.1.peg.4216
   MetaNetX MNXR68413

2. 2,5-diketo-D-gluconate reductase, EC 1.1.1.346
   2,5-diketo-D-gluconate + H+ + NADPH -> 2-Dehydro-L-gulonate + NADP+  (cytosol)
   Genes: 99287.1.peg.246 and 99287.1.peg.3056
   MetaNetX MNXR68722

3. galactarate dehydratase, EC 4.2.1.42
   D-Galactarate -> 5-Dehydro-4-deoxy-D-glucarate + H2O  (cytosol)
   Genes: 99287.1.peg.3139
   MetaNetX MNXR2498

4. 5-dehydro-4-deoxyglucarate aldolase, EC 4.1.2.20
   5-Dehydro-4-deoxy-D-glucarate -> 2-Hydroxy-3-oxopropanoate + Pyruvate  (cytosol)
   Genes: 99287.1.peg.3138
   MetaNetX MNXR2674

5. 2-dehydro-3-deoxyglucarate aldolase (EC 4.1.2.20)
   2-Hydroxy-3-oxopropanoate + Pyruvate <-> 2-Dehydro-3-deoxy-D-glucarate  (cytosol)
   Genes: 99287.1.peg.3138
   MetaNetX MNXR6097

6. glucarate dehydratase, EC 4.2.1.40
   D-glucarate(2-) -> 5-Dehydro-4-deoxy-D-glucarate + H2O  (cytosol)
   Genes: 99287.1.peg.2857 and 99287.1.peg.2858
   MetaNetX MNXR2675

7. D-glucarate hydro-lyase, EC 4.2.1.40
   D-glucarate(2-) -> 2-Dehydro-3-deoxy-D-glucarate + H2O  (cytosol)
   Genes: 99287.1.peg.2857 and 99287.1.peg.2858
   MetaNetX MNXR17798